# Cardiolipin Biosynthesis CL(18:0/18:3(9Z,12Z,15Z)/20:0/22:1(13Z)) (SMP0099257, PW100280)

Organism: Drosophila melanogaster
Category: Metabolic

## Summary
Cardiolipin (CL) is an important component of the inner mitochondrial membrane where it constitutes about 20% of the total lipid composition. It is essential for the optimal function of numerous enzymes that are involved in mitochondrial energy metabolism (Wikipedia). Cardiolipin biosynthesis occurs mainly in the mitochondria, but there also exists an alternative synthesis route for CDP-diacylglycerol that takes place in the endoplasmic reticulum. This second route may supplement this pathway. All membrane-localized enzymes are coloured dark green in the image. First, dihydroxyacetone phosphate (or glycerone phosphate) from glycolysis is used by the cytosolic enzyme glycerol-3-phosphate dehydrogenase [NAD(+)] to synthesize sn-glycerol 3-phosphate. Second, the mitochondrial outer membrane enzyme glycerol-3-phosphate acyltransferase esterifies an acyl-group to the sn-1 position of sn-glycerol 3-phosphate to form 1-acyl-sn-glycerol 3-phosphate (lysophosphatidic acid or LPA). Third, the enzyme 1-acyl-sn-glycerol-3-phosphate acyltransferase converts LPA into phosphatidic acid (PA or 1,2-diacyl-sn-glycerol 3-phosphate) by esterifying an acyl-group to the sn-2 position of the glycerol backbone. PA is then transferred to the inner mitochondrial membrane to continue cardiolipin synthesis. Fourth, magnesium-dependent phosphatidate cytidylyltransferase catalyzes the conversion of PA into CDP-diacylglycerol. Fifth, CDP-diacylglycerol--glycerol-3-phosphate 3-phosphatidyltransferase synthesizes phosphatidylglycerophosphate (PGP). Sixth, phosphatidylglycerophosphatase and protein-tyrosine phosphatase dephosphorylates PGP to form phosphatidylglycerol (PG). Last, cardiolipin synthase catalyzes the synthesis of cardiolipin by transferring a phosphatidyl group from a second CDP-diacylglycerol to PG. It requires a divalent metal cation cofactor.

## Steps
1. NADH + Dihydroxyacetone phosphate + Hydrogen Ion => NAD + Glycerol 3-phosphate; catalysed by Glycerol-3-phosphate dehydrogenase [NAD(+)], cytoplasmic (Gpdh)
2. Stearoyl-CoA + Glycerol 3-phosphate => Coenzyme A + LPA(18:0/0:0); catalysed by BcDNA.GH07066 (mino)
3. LPA(18:0/0:0) + alpha-Linolenoyl-CoA => PA(18:0/18:3(9Z,12Z,15Z)) + Coenzyme A; catalysed by 1-acyl-sn-glycerol-3-phosphate acyltransferase (Agpat1)
4. Transport: PA(18:0/18:3(9Z,12Z,15Z)) [Mitochondrial Outer Membrane] => PA(18:0/18:3(9Z,12Z,15Z)) [Mitochondrial Inner Membrane]
5. PA(18:0/18:3(9Z,12Z,15Z)) + Cytidine triphosphate => CDP-DG(18:0/18:3(9Z,12Z,15Z)) + Pyrophosphate; catalysed by Phosphatidate cytidylyltransferase (CdsA-RA); EC 2.7.7.41
6. CDP-DG(18:0/18:3(9Z,12Z,15Z)) + Glycerol 3-phosphate => Cytidine monophosphate + PGP(18:0/18:3(9Z,12Z,15Z)); catalysed by CDP-diacylglycerol--glycerol-3-phosphate 3-phosphatidyltransferase (PL D); EC 2.7.8.5
7. Water + PGP(18:0/18:3(9Z,12Z,15Z)) => Phosphate + PG(18:0/18:3(9Z,12Z,15Z)); catalysed by Phosphatidylglycerophosphatase and protein-tyrosine phosphatase 1 (PTPMT1)
8. CDP-DG(20:0/22:1(13Z)) + PG(18:0/18:3(9Z,12Z,15Z)) => Cytidine monophosphate + CL(18:0/18:3(9Z,12Z,15Z)/20:0/22:1(13Z)); catalysed by Probable cardiolipin synthase (CMP-forming) (CLS)

## Linked pathways
Glycolysis via Dihydroxyacetone phosphate

## Proteins
Phosphatidate cytidylyltransferase (CdsA-RA, B6IDT4); BcDNA.GH07066 (mino, Q9Y137); 1-acyl-sn-glycerol-3-phosphate acyltransferase (Agpat1, Q9VYJ4); Glycerol-3-phosphate dehydrogenase [NAD(+)], cytoplasmic (Gpdh, Q9VML0); CDP-diacylglycerol--glycerol-3-phosphate 3-phosphatidyltransferase (PL D, Q9VE36); Phosphatidylglycerophosphatase and protein-tyrosine phosphatase 1 (PTPMT1, Q9VCI6); Probable cardiolipin synthase (CMP-forming) (CLS, Q9VBN4)

## Metabolites
CDP-DG(18:0/18:3(9Z,12Z,15Z)); CDP-DG(20:0/22:1(13Z)); CL(18:0/18:3(9Z,12Z,15Z)/20:0/22:1(13Z)); Coenzyme A; Cytidine monophosphate; Cytidine triphosphate; Dihydroxyacetone phosphate; Glycerol 3-phosphate; Hydrogen Ion; LPA(18:0/0:0); NAD; NADH; PA(18:0/18:3(9Z,12Z,15Z)); PG(18:0/18:3(9Z,12Z,15Z)); PGP(18:0/18:3(9Z,12Z,15Z)); Phosphate; Pyrophosphate; Stearoyl-CoA; Water; alpha-Linolenoyl-CoA